UDP-alpha-D-galactose biosynthesis in an organism or community that the file does not name
Subsystem of filtered-Reactions.tbl (DriesClose/Validation-PaRMMoSaHN), a genome-scale metabolic model of an organism or community that the file does not name. It holds 3 reactions and 1 gene.

reaction | equation | compartment | EC | gene rule | PMID
rxn00214_c0: UDPglucose 4-epimerase | UDP-glucose ⇌ UDP-galactose | cytosol | 5.1.3.2 | KMAKEL_04515 | -
rxn00295_c0: UDP-N-acetyl-D-glucosamine 4-epimerase | UDP-N-acetylglucosamine ⇌ UDP-N-acetyl-D-galactosamine | cytosol | 5.1.3.2 | KMAKEL_04515 | -
rxn02138_c0: dTDPglucose 4-epimerase | dTDPglucose ⇌ dTDP-galactose | cytosol | 5.1.3.2 | KMAKEL_04515 | -